AGORA2 Yersinia enterocolitica subsp palearctica 556 8265: Pyrimidine catabolism
Organism: Yersinia enterocolitica subsp palearctica 556 8265
18 reactions and 22 genes.

- 2-Deoxy-5-hydroxymethylcytidine-5-diphosphate + ATP <=> 2-Deoxy-5-hydroxymethylcytidine-5-triphosphate + ADP in the cytosol. ATP:2-deoxy-5-hydroxymethylcytidine-5-diphosphate phosphotransferase, encoded by WP_005159537.1.
- cytosine + H2O + H+ => Ammonium + uracil in the cytosol. Cytosine Deaminase (EC 3.5.4.1), encoded by (WP_038893132.1 or YEPF_RS05735) or WP_005162354.1. Rhea 20608; KEGG R00974; MetaNetX MNXR96927.
- phosphate + Uridine <=> alpha-D-Ribose 1-phosphate + uracil in the cytosol. Pyrimidine-Nucleoside Phosphorylase (Uracil) (EC 2.4.2.2, 2.4.2.3), encoded by YEPF_RS01920 or WP_005163896.1. Rhea 24391; KEGG R01876; MetaNetX MNXR103377.
- dCTP + 2 H2O => dUMP + Ammonium + Diphosphate in the cytosol. dCTP aminohydrolase (dUMP-forming), encoded by YEPF_RS16560 or WP_005162332.1. MetaNetX MNXR93919.
- dUMP + H2O => Deoxyuridine + phosphate in the cytosol. 5-Nucleotidase (dUMP) (EC 3.1.3.5, 3.1.3.89), encoded by (YEPF_RS17965 or YEPF_RS17315) or YEPF_RS04565. Rhea 29358; KEGG R02102; MetaNetX MNXR102028.
- 5,6-dihydrouracil + H2O => N-carbamoyl-beta-alaninate + H+ in the cytosol. Dihydropyrimidinase (5, 6-Dihydrouracil) (EC 3.5.2.2), encoded by YEPF_RS15405 or YEPF_RS11105. Rhea 16124; KEGG R02269; MetaNetX MNXR97432.
- dUTP + H2O => dUMP + H+ + Diphosphate in the cytosol. DUTP Diphosphatase (EC 3.6.1.-, 3.6.1.23, 3.6.1.9), encoded by (YEPF_RS00805 or WP_005164750.1) or (WP_005160817.1 or WP_005162886.1 or YEPF_RS03505). Rhea 10251; KEGG R02100; MetaNetX MNXR97822.
- 5-Methylcytosine + H2O + H+ => Ammonium + Thymine in the cytosol. 5-Methylcytosine aminohydrolase (EC 3.5.4.1), encoded by (YEPF_RS05735 or WP_038893132.1) or WP_005162354.1. MetaNetX MNXR83288.
- phosphate + Thymidine <=> 2-Deoxy-D-ribose 1-phosphate + Thymine in the cytosol. Thymidine Phosphorylase (EC 2.4.2.2, 2.4.2.4), encoded by WP_005159073.1 or YEPF_RS07555. KEGG R01570; MetaNetX MNXR104887.
- H+ + NADH + Thymine => 5,6-dihydrothymine + NAD+ in the cytosol. 5, 6-Dihydrothymine:NAD+ Oxidoreductase (EC 1.3.1.1), encoded by WP_005158166.1. KEGG R01414; MetaNetX MNXR105323.
- 5,6-dihydrothymine + H2O => 3-Ureidoisobutyrate + H+ in the cytosol. Dihydropyrimidinase (Dihydrothymine) (EC 3.5.2.2), encoded by YEPF_RS15405 or YEPF_RS11105. MetaNetX MNXR97433.
- H2O + UMP => phosphate + Uridine in the cytosol. 5-Nucleotidase (UMP) (EC 3.1.3.5), encoded by YEPF_RS17315 or YEPF_RS17965. Rhea 29362; KEGG R00963; MetaNetX MNXR102032.
- dCMP + H2O => Deoxycytidine + phosphate in the cytosol. 5-Nucleotidase (dCMP) (EC 3.1.3.5, 3.1.3.89), encoded by YEPF_RS17965 or YEPF_RS17315. Rhea 29366; KEGG R01664; MetaNetX MNXR102033.
- Deoxycytidine + H2O + H+ => Deoxyuridine + Ammonium in the cytosol. Deoxycytidine Deaminase (EC 3.5.4.5), encoded by (YEPF_RS16560 or WP_005162332.1) or YEPF_RS17870. Rhea 13436; KEGG R02485; MetaNetX MNXR97207.
- CMP + H2O => Cytidine + phosphate in the cytosol. 5-Nucleotidase (CMP) (EC 3.1.3.5, 3.1.3.91), encoded by YEPF_RS17965 or YEPF_RS17315. Rhea 29370; KEGG R00511; MetaNetX MNXR102034.
- Cytidine + H2O + H+ => Ammonium + Uridine in the cytosol. Cytidine Deaminase (EC 3.5.4.5), encoded by (WP_005162332.1 or YEPF_RS16560) or YEPF_RS17870. Rhea 16072; KEGG R01878; MetaNetX MNXR97039.
- dTMP + H2O => phosphate + Thymidine in the cytosol. 5-Nucleotidase (dTMP) (EC 3.1.3.35, 3.1.3.5, 3.1.3.89), encoded by YEPF_RS17965 or YEPF_RS17315. Rhea 11083; KEGG R01569; MetaNetX MNXR102035.
- 5,6-dihydrouracil + NAD+ => H+ + NADH + uracil in the cytosol. 5, 6-Dihydrouracil:NAD+ Oxidoreductase (EC 1.3.1.1), encoded by WP_005158166.1. MetaNetX MNXR5810.